Pentose phosphate pathway in Treponema pallidum subsp. pertenue
Subsystem of 168.12 (emmamglass/PATHGENN), a genome-scale metabolic model of Treponema pallidum subsp. pertenue. It holds 11 reactions and 11 genes.
The model file names no subsystems; reactions are grouped by the subsystem or pathway that their identifiers have in BiGG, VMH, KEGG or MetaCyc, so a group may be only a fragment of its pathway.
Gene identifiers with a prefix, such as tpa:TP_0478, appear to be sequence matches in KEGG and can belong to other species.

reaction | equation | compartment | EC | gene rule | PMID
rxn38115_c: 6-phosphoglucose dehydrogenase | NADP + beta-D-Glucose 6-phosphate <=> NADPH + 6-phospho-D-glucono-1-5-lactone + H+ | cytosol | 1.1.1.49 | tpa:TP_0478 | -
rxn19018_c: 6-Phosphogluconolactonase | H2O + 6-phospho-D-glucono-1-5-lactone <=> 6-Phospho-D-gluconate + H+ | cytosol | 3.1.1.31 | tpw:TPANIC_0477 | -
rxn38009_c: Phosphogluconate Dehydrogenase (Decarboxylating) | NADP + 6-Phospho-D-gluconate <=> D-Ribulose5-phosphate + NADPH + CO2 | cytosol | 1.1.1.351, 1.1.1.44 | tpa:TP_0331 | -
rxn38284_c: 5-phosphoribose isomerase | ribose-5-phosphate <=> D-Ribulose5-phosphate | cytosol | 5.3.1.6 | tpu:TPADAL_0616 | -
rxn28146_c: Erythrose-4-Phosphate Epimerase | D-Ribulose5-phosphate <=> D-Xylulose5-phosphate | cytosol | 5.1.3.1 | tpa:TP_0945 | -
rxn34273_c: Transketolase | D-Xylulose5-phosphate + alpha-D-Ribose 5-phosphate <=> Sedoheptulose7-phosphate + Glyceraldehyde3-phosphate | cytosol | 2.2.1.1 | tpo:TPAMA_0560 | -
rxn27536_c: D-Fructose 6-phosphate:D-glyceraldehyde-3-phosphate glycolaldehyde transferase | D-Xylulose5-phosphate + D-Erythrose4-phosphate <=> 6-O-phosphonato-beta-D-fructofuranose + Glyceraldehyde3-phosphate | cytosol | 2.2.1.1 | tpo:TPAMA_0560 | -
rxn00784_c: 2-Deoxy-D-Ribose-5-Phosphate Acetaldehyde-Lyase (D-Glyceraldehyde-3-Phosphate-Forming) | deoxyribose-5-phosphate <=> Acetaldehyde + Glyceraldehyde3-phosphate | cytosol | 4.1.2.4 | tpa:TP_0264 | -
rxn03884_c: 2-Dehydro-3-Deoxy-D-Gluconate-6-Phosphate D-Glyceraldehyde-3-Phosphate-Lyase | 2-Keto-3-deoxy-6-phosphogluconate <=> Pyruvate + Glyceraldehyde3-phosphate | cytosol | 4.1.2.-, 4.1.2.14 | tpa:TP_0568 | -
rxn34262_c: Phosphoglucomutase | Ribose 1-phosphate <=> alpha-D-Ribose 5-phosphate | cytosol | 5.4.2.2, 5.4.2.7 | tpc:TPECDC2_0642 or tphg:FUT81_01730 | -
rxn38273_c: 5-phosphoribose pyrophosphorylase | ATP + ribose-5-phosphate <=> AMP + H+ + PRPP | cytosol | 2.7.6.1 | tpa:TP_0294 | -

Genes: tpa:TP_0478, tpw:TPANIC_0477, tpa:TP_0331, tpc:TPECDC2_0642, tphg:FUT81_01730, tpo:TPAMA_0560, tpu:TPADAL_0616, tpa:TP_0294, tpa:TP_0264, tpa:TP_0945, tpa:TP_0568